Propanoate metabolism - Salmonella enterica subsp. enterica serovar Typhi CT18
KEGG pathway sty00640
Organism: Salmonella enterica subsp. enterica serovar Typhi CT18 (Prokaryotes > Bacteria > Enterobacteria > Salmonella)
Derived from the reference map by orthology, which does not show that the pathway is active here.
Class: Metabolism > Carbohydrate metabolism

Reactions
* Propenoyl-CoA <=> 3-Hydroxypropionyl-CoA. 3-Hydroxypropionyl-CoA <=> Propenoyl-CoA + H2O (R03045, EC 4.2.1.17). Catalysed by 3-hydroxyacyl-CoA dehydrogenase / enoyl-CoA hydratase / 3-hydroxybutyryl-CoA epimerase: STY2620; 3-hydroxyacyl-CoA dehydrogenase / enoyl-CoA hydratase / 3-hydroxybutyryl-CoA epimerase / enoyl-CoA isomerase: fadB (STY3577).
* Oxaloacetate + Propanoyl-CoA <=> 2-Methylcitrate. 2-Methylcitrate + CoA <=> Propanoyl-CoA + Oxaloacetate + H2O (R00931, EC 2.3.3.5). Catalysed by 2-methylcitrate synthase: prpC (STY0401).
* 2-Methylcitrate => (Z)-But-2-ene-1,2,3-tricarboxylate. 2-Methylcitrate <=> (Z)-But-2-ene-1,2,3-tricarboxylate + H2O (R04424, EC 4.2.1.79). Catalysed by 2-methylcitrate dehydratase: prpD (STY0402).
* (Z)-But-2-ene-1,2,3-tricarboxylate <=> (2S,3R)-3-Hydroxybutane-1,2,3-tricarboxylate. (2S,3R)-3-Hydroxybutane-1,2,3-tricarboxylate <=> (Z)-But-2-ene-1,2,3-tricarboxylate + H2O (R04425, EC 4.2.1.99). Catalysed by aconitate hydratase 2 / 2-methylisocitrate dehydratase: acnB (STY0181); aconitate hydratase A / 2-methylisocitrate dehydratase: acnA (STY1339).
* (2S,3R)-3-Hydroxybutane-1,2,3-tricarboxylate <=> Succinate. (2S,3R)-3-Hydroxybutane-1,2,3-tricarboxylate <=> Pyruvate + Succinate (R00409, EC 4.1.3.30). Catalysed by isocitrate/methylisocitrate lyase: aceA (STY4402); methylisocitrate lyase: prpB (STY0400).
* Propanoyl-CoA <=> Propionyladenylate. Propionyladenylate + CoA <=> AMP + Propanoyl-CoA (R00926, EC 6.2.1.1, 6.2.1.17). Catalysed by acetyl-CoA synthetase: acs (STY4473); propionyl-CoA synthetase: prpE (STY0403).
* Propionyladenylate <=> Propanoate. ATP + Propanoate <=> Diphosphate + Propionyladenylate (R01354, EC 6.2.1.1, 6.2.1.17). Catalysed by acetyl-CoA synthetase: acs; propionyl-CoA synthetase: prpE.
* Propanoyl phosphate <=> Propanoyl-CoA. Propanoyl-CoA + Orthophosphate <=> Propanoyl phosphate + CoA (R00921, EC 2.3.1.222, 2.3.1.8). Catalysed by phosphate acetyltransferase: pta (STY2568); phosphate propanoyltransferase: pduL (STY2252).
* 2-Oxobutanoate <=> Propanoyl-CoA. 2-Oxobutanoate + CoA <=> Propanoyl-CoA + Formate (R06987, EC 2.3.1.54). Catalysed by formate C-acetyltransferase: pflB (STY0973), tdcE (STY3423).
* Enzyme N6-(dihydrolipoyl)lysine => Enzyme N6-(lipoyl)lysine. Enzyme N6-(dihydrolipoyl)lysine + NAD+ <=> Enzyme N6-(lipoyl)lysine + NADH + H+ (R07618, EC 1.8.1.4). Catalysed by dihydrolipoyl dehydrogenase: lpdA (STY0177).
* Propanoate <=> Propanoyl phosphate. ATP + Propanoate <=> ADP + Propanoyl phosphate (R01353, EC 2.7.2.1, 2.7.2.15). Catalysed by acetate kinase: ackA (STY2567); propionate kinase: tdcD (STY3424); propionate kinase: STY2262.
* Propenoyl-CoA => Propanoyl-CoA. Propanoyl-CoA + NADP+ <=> Propenoyl-CoA + NADPH + H+ (R00919, EC 1.3.1.-). Catalysed by acrylyl-CoA reductase (NADPH): yhdH (STY3556).
* beta-Alanine <=> 3-Oxopropanoate. beta-Alanine + 2-Oxoglutarate <=> 3-Oxopropanoate + L-Glutamate (R00908, EC 2.6.1.19). Catalysed by 4-aminobutyrate aminotransferase / (S)-3-amino-2-methylpropionate transaminase / 5-aminovalerate transaminase: gabT (STY2912).
* Acetyl-CoA => Malonyl-CoA. ATP + Acetyl-CoA + HCO3- <=> ADP + Orthophosphate + Malonyl-CoA (R00742, EC 6.4.1.2). Catalysed by acetyl-CoA carboxylase, biotin carboxylase subunit: accC (STY3560); acetyl-CoA carboxylase carboxyl transferase subunit alpha: accA (STY0255); acetyl-CoA carboxylase carboxyl transferase subunit beta: accD (STY2597); acetyl-CoA carboxylase biotin carboxyl carrier protein: accB (STY3559).
* Succinate <=> Succinyl-CoA. ATP + Succinate + CoA <=> ADP + Orthophosphate + Succinyl-CoA (R00405, EC 6.2.1.5). Catalysed by succinyl-CoA synthetase alpha subunit: sucD (STY0782); succinyl-CoA synthetase beta subunit: sucC (STY0781).
* Glycerone phosphate => Methylglyoxal. Glycerone phosphate <=> Methylglyoxal + Orthophosphate (R01016, EC 4.2.3.3). Catalysed by methylglyoxal synthase: mgsA (STY1098).
* Methylglyoxal => Hydroxyacetone. Methylglyoxal + NADPH + H+ <=> Hydroxyacetone + NADP+ (R02528, EC 1.1.1.-). Catalysed by NADP-dependent alcohol dehydrogenase: STY3337.
* Hydroxyacetone => Propane-1,2-diol. Propane-1,2-diol + NAD+ <=> Hydroxyacetone + NADH + H+ (R10717, EC 1.1.1.6). Catalysed by glycerol dehydrogenase: gldA (STY3759).
* Propane-1,2-diol <=> (S)-Lactaldehyde. Propane-1,2-diol + NAD+ <=> (S)-Lactaldehyde + NADH + H+ (R02257, EC 1.1.1.77). Catalysed by lactaldehyde reductase: fucO (STY3112).
* (S)-Lactaldehyde <=> Methylglyoxal. (S)-Lactaldehyde + NAD+ <=> Methylglyoxal + NADH + H+ (R10715, EC 1.1.1.6). Catalysed by glycerol dehydrogenase: gldA.
* Propane-1,2-diol => Propanal. Propane-1,2-diol <=> Propanal + H2O (R02376, EC 4.2.1.28). Catalysed by propanediol dehydratase large subunit: pduC (STY2245); propanediol dehydratase medium subunit: pduD (STY2246); propanediol dehydratase small subunit: pduE (STY2247).
* Propanal => Propane-1-ol. Propane-1-ol + NAD+ <=> Propanal + NADH + H+ (R02377, EC 1.1.1.202). Catalysed by 1-propanol dehydrogenase: pduQ (STY2257).
* Propanal => Propanoyl-CoA. Propanal + NAD+ + CoA <=> Propanoyl-CoA + NADH + H+ (R09097, EC 1.2.1.87). Catalysed by propionaldehyde dehydrogenase: pduP (STY2256).

Compounds on the reference map, across all species
Acetyl-CoA; Oxaloacetate; Succinate; Thiamin diphosphate; Malonyl-CoA; Succinyl-CoA; beta-Alanine; Propanoyl-CoA; 2-Oxobutanoate; Glycerone phosphate; Propanoate; (S)-Lactate; 3-Oxopropanoate; (S)-Lactaldehyde; Propanal; Acrylic acid; Methylglyoxal; Propane-1,2-diol; (S)-Methylmalonyl-CoA; Propynoate; Lactoyl-CoA; Propenoyl-CoA; 3-Hydroxypropanoate; (R)-Methylmalonyl-CoA; Methylmalonate; 2-Methylcitrate; beta-Alanyl-CoA; Propanoyl phosphate; (Z)-But-2-ene-1,2,3-tricarboxylate; (2S,3R)-3-Hydroxybutane-1,2,3-tricarboxylate; Hydroxyacetone; 3-Hydroxypropionyl-CoA; Propane-1-ol; Propionyladenylate; 2-Hydroxybutanoic acid; 3-Oxopropionyl-CoA; (S)-Methylmalonate semialdehyde; Enzyme N6-(lipoyl)lysine; Enzyme N6-(dihydrolipoyl)lysine; 2-(alpha-Hydroxypropyl)thiamine diphosphate; Enzyme N6-(S-propyldihydrolipoyl)lysine; 2-Methyl-trans-aconitate

Modules complete in this genome
* Methylcitrate cycle (M00982)

Related pathways
* Glycolysis / Gluconeogenesis; Citrate cycle (TCA cycle); Glycine, serine and threonine metabolism; Cysteine and methionine metabolism; Valine, leucine and isoleucine degradation; beta-Alanine metabolism; Pyruvate metabolism; C5-Branched dibasic acid metabolism; Pantothenate and CoA biosynthesis
